Cardiolipin Biosynthesis CL(12:0/14:1(11Z)/16:1(9Z)/26:1(11Z)) (PW006468)

Organism: Saccharomyces cerevisiae S288C
Source: YMDB

Reactions of these enzymes among the pathway's metabolites
1. PA(12:0/14:1(11Z)) + Hydrogen Ion + Cytidine triphosphate => Pyrophosphate + CDP-DG(12:0/14:1(11Z)); enzyme: Phosphatidate cytidylyltransferase (CDS1), Phosphatidate cytidylyltransferase, mitochondrial (TAM41)
2. CDP-DG(12:0/14:1(11Z)) + Glycerol 3-phosphate => PGP(16:0/16:0) + Hydrogen Ion + Cytidine monophosphate; enzyme: CDP-diacylglycerol--glycerol-3-phosphate 3-phosphatidyltransferase (PGS1)
3. PGP(16:0/16:0) + water => phosphate + PG(16:0/16:0); enzyme: Phosphatidylglycerophosphatase GEP4, mitochondrial (GEP4)
4. PG(16:0/16:0) + CDP-DG(16:1(9Z)/26:1(11Z)) => Cytidine monophosphate + Hydrogen Ion + CL(12:0/14:1(11Z)/16:1(9Z)/26:1(11Z)); enzyme: Cardiolipin synthase (CRD1)
5. CL(12:0/14:1(11Z)/16:1(9Z)/26:1(11Z)) => 1-MLCL(0:0/16:0/16:0/16:0); enzyme: Cld1p (N1P9W4)
6. 2-MLCL(16:0/16:0/16:0/0:0) => CL(12:0/14:1(11Z)/16:1(9Z)/26:1(11Z)); enzyme: Taz1p (N1NWI7)

Proteins
Probable 1-acyl-sn-glycerol-3-phosphate acyltransferase (SLC1, YDL052C, P33333); Glycerol-3-phosphate O-acyltransferase 1 (GPT1, YBL011W, P32784); Glycerol-3-phosphate O-acyltransferase 2 (GPT2, YKR067W, P36148); Lysophospholipid acyltransferase (ALE1, YOR175C, Q08548); CDP-diacylglycerol--glycerol-3-phosphate 3-phosphatidyltransferase (PGS1, YCL004W, P25578); Phosphatidate cytidylyltransferase (CDS1, YBR029C, P38221); Cardiolipin synthase (CRD1, YDL142C, Q07560); Lipase 5 (TGL5, YOR081C, Q12043); Lipase 4 (TGL4, YKR089C, P36165); Phosphatidylglycerophosphatase GEP4, mitochondrial (GEP4, YHR100C, P38812); Taz1p (N1NWI7); Cld1p (N1P9W4); Mitochondrial distribution and morphology protein 35 (MDM35, YKL053C-A, O60200); Mitochondrial distribution and morphology protein 10 (MDM10, YAL010C, P18409); Maintenance of mitochondrial morphology protein 1 (MMM1, YLL006W, P41800); Mitochondrial distribution and morphology protein 34 (MDM34, YGL219C, P53083); Phosphatidate cytidylyltransferase, mitochondrial (TAM41, YGR046W, P53230); Protein UPS1, mitochondrial (UPS1, YLR193C, Q05776); Lysophosphatidic acid:oleoyl-CoA acyltransferase 1 (LOA1, YPR139C, Q06508); Mitochondrial distribution and morphology protein 12 (MDM12, YOL009C, Q92328)

Metabolites
Coenzyme A; Glycerol 3-phosphate; Pyrophosphate; LPA(16:0/0:0); Cytidine triphosphate; Palmityl-CoA; Dihydroxyacetone phosphate; Cytidine monophosphate; NADPH; NADP; hexadec-2-enoyl-CoA; palmitoyl-CoA; hydron; water; phosphate; PA(16:0/16:1(9Z)); CL(12:0/14:1(11Z)/16:1(9Z)/26:1(11Z)); 1-MLCL(0:0/16:0/16:0/16:0); 2-MLCL(16:0/16:0/16:0/0:0); CDP-DG(12:0/14:1(11Z)); CDP-DG(16:1(9Z)/26:1(11Z)); PA(12:0/14:1(11Z)); PGP(16:0/16:0); PG(16:0/16:0); Glycerone phosphate